Cardiolipin Biosynthesis CL(18:2(9Z,12Z)/18:0/20:3(11Z,14Z,17Z)/18:2(9Z,12Z)) (SMP0217310)

Organism: Homo sapiens
Category: Metabolite Pathway / Metabolic

Summary
Cardiolipin (CL) is an important component of the inner mitochondrial membrane where it constitutes about 20% of the total lipid composition. It is essential for the optimal function of numerous enzymes that are involved in mitochondrial energy metabolism (Wikipedia). Cardiolipin biosynthesis occurs mainly in the mitochondria, but there also exists an alternative synthesis route for CDP-diacylglycerol that takes place in the endoplasmic reticulum. This second route may supplement this pathway. All membrane-localized enzymes are coloured dark green in the image. First, dihydroxyacetone phosphate (or glycerone phosphate) from glycolysis is used by the cytosolic enzyme glycerol-3-phosphate dehydrogenase [NAD(+)] to synthesize sn-glycerol 3-phosphate. Second, the mitochondrial outer membrane enzyme glycerol-3-phosphate acyltransferase esterifies an acyl-group to the sn-1 position of sn-glycerol 3-phosphate to form 1-acyl-sn-glycerol 3-phosphate (lysophosphatidic acid or LPA). Third, the enzyme 1-acyl-sn-glycerol-3-phosphate acyltransferase converts LPA into phosphatidic acid (PA or 1,2-diacyl-sn-glycerol 3-phosphate) by esterifying an acyl-group to the sn-2 position of the glycerol backbone. PA is then transferred to the inner mitochondrial membrane to continue cardiolipin synthesis. Fourth, magnesium-dependent phosphatidate cytidylyltransferase catalyzes the conversion of PA into CDP-diacylglycerol. Fifth, CDP-diacylglycerol--glycerol-3-phosphate 3-phosphatidyltransferase synthesizes phosphatidylglycerophosphate (PGP). Sixth, phosphatidylglycerophosphatase and protein-tyrosine phosphatase dephosphorylates PGP to form phosphatidylglycerol (PG). Last, cardiolipin synthase catalyzes the synthesis of cardiolipin by transferring a phosphatidyl group from a second CDP-diacylglycerol to PG. It requires a divalent metal cation cofactor.

References
PMID 16678169, PMID 21173190, PMID 22409430, PMID 18238778, PMID 16460752, PMID 24549054, PMID 7772607, PMID 14702039, PMID 17974005